One subsystem of Path2Models BMID000000142523, a genome-scale metabolic model of Helicobacter pylori (strain F32): 5 reactions and 10 genes.
The model assigns no subsystems; reactions are grouped by the KEGG pathway of their KEGG reaction, so a group may be only a fragment of its pathway. Arrows are two-way because the pipeline did not curate directions.

1. succinyl-CoA:acetoacetate CoA-transferase, EC 2.8.3.5
   acetoacetate + succinyl-CoA(5-) ⇌ acetoacetyl-CoA(4-) + succinate(2-)  (intracellular)
   Genes: HPF32_0632 or HPF32_0633

2. Acetyl-CoA:acetyl-CoA C-acetyltransferase, EC 2.3.1.16, 2.3.1.9
   CoA + acetoacetyl-CoA(4-) ⇌ 2 acetyl-CoA(4-)  (intracellular)
   Genes: HPF32_0634

3. pyruvate:ferredoxin 2-oxidoreductase (CoA-acetylating), EC 1.2.7.-, 1.2.7.1
   H(+) + CO(2) + reduced ferredoxin + acetyl-CoA(4-) ⇌ CoA + oxidized ferredoxin + pyruvate  (intracellular)
   Genes: HPF32_1045 or HPF32_1046 or HPF32_1047 or HPF32_1048

4. Acetyl-CoA:formate C-acetyltransferase, EC 1.97.1.4, 2.3.1.54
   CoA + pyruvate ⇌ acetyl-CoA(4-) + formate  (intracellular)
   Genes: HPF32_1045 or HPF32_1046 or HPF32_1047 or HPF32_1048

5. Succinate:ubiquinone oxidoreductase, EC 1.3.5.1
   succinate(2-) + Ubiquinone ⇌ Ubiquinol + fumarate(2-)  (intracellular)
   Genes: HPF32_0199 or HPF32_0200 or HPF32_0201

Genes: HPF32_1045, HPF32_1046, HPF32_1047, HPF32_1048, HPF32_0634, HPF32_0632, HPF32_0633, HPF32_0199, HPF32_0200, HPF32_0201

Subsystem: Butanoate metabolism